One subsystem of Lactobacillus sp. HMSC075D02 (Tjmoutinho/Lactobacillus), a genome-scale metabolic model of Lactobacillus sp. HMSC075D02: 4 reactions and 2 genes.
The model file names no subsystems; reactions are grouped by the subsystem or pathway that their identifiers have in BiGG, VMH, KEGG or MetaCyc, so a group may be only a fragment of its pathway.

- NADH + H+ + Dihydrobiopterin ⇌ NAD + Tetrahydrobiopterin in the cytosol. 5,6,7,8-tetrahydrobiopterin:NAD+ oxidoreductase (EC 1.5.1.34, 1.6.99.7), encoded by 1739469_._3_._peg_._1371.
- NADPH + H+ + Dihydrobiopterin ⇌ NADP + Tetrahydrobiopterin in the cytosol. 5,6,7,8-tetrahydrobiopterin:NADP+ oxidoreductase (EC 1.5.1.34), encoded by 1739469_._3_._peg_._1371.
- ATP + L-Glutamate + Dihydropteroate → ADP + Phosphate + H+ + Dihydrofolate in the cytosol. 7,8-dihydropteroate:L-glutamate ligase (ADP-forming) (EC 6.3.2.12, 6.3.2.17), encoded by 1739469_._3_._peg_._1544 and 1739469_._3_._peg_._1544.
- ATP + L-Glutamate + Tetrahydrofolate → ADP + Phosphate + H+ + THF-L-glutamate in the cytosol. Tetrahydrofolate:L-glutamate gamma-ligase (ADP-forming) (EC 6.3.2.17), encoded by 1739469_._3_._peg_._1544 and 1739469_._3_._peg_._1544.

Genes: 1739469_._3_._peg_._1371, 1739469_._3_._peg_._1544

Subsystem: Folate biosynthesis